# Cardiolipin Biosynthesis CL(i-15:0/i-19:0/i-22:0/25:0) (SMP0526342)

Organism: Mus musculus
Category: Metabolite Pathway / Metabolic

## Description
Cardiolipin (CL) is an important component of the inner mitochondrial membrane where it constitutes about 20% of the total lipid composition. It is essential for the optimal function of numerous enzymes that are involved in mitochondrial energy metabolism (Wikipedia). Cardiolipin biosynthesis occurs mainly in the mitochondria, but there also exists an alternative synthesis route for CDP-diacylglycerol that takes place in the endoplasmic reticulum. This second route may supplement this pathway. All membrane-localized enzymes are coloured dark green in the image. First, dihydroxyacetone phosphate (or glycerone phosphate) from glycolysis is used by the cytosolic enzyme glycerol-3-phosphate dehydrogenase [NAD(+)] to synthesize sn-glycerol 3-phosphate. Second, the mitochondrial outer membrane enzyme glycerol-3-phosphate acyltransferase esterifies an acyl-group to the sn-1 position of sn-glycerol 3-phosphate to form 1-acyl-sn-glycerol 3-phosphate (lysophosphatidic acid or LPA). Third, the enzyme 1-acyl-sn-glycerol-3-phosphate acyltransferase converts LPA into phosphatidic acid (PA or 1,2-diacyl-sn-glycerol 3-phosphate) by esterifying an acyl-group to the sn-2 position of the glycerol backbone. PA is then transferred to the inner mitochondrial membrane to continue cardiolipin synthesis. Fourth, magnesium-dependent phosphatidate cytidylyltransferase catalyzes the conversion of PA into CDP-diacylglycerol. Fifth, CDP-diacylglycerol--glycerol-3-phosphate 3-phosphatidyltransferase synthesizes phosphatidylglycerophosphate (PGP). Sixth, phosphatidylglycerophosphatase and protein-tyrosine phosphatase dephosphorylates PGP to form phosphatidylglycerol (PG). Last, cardiolipin synthase catalyzes the synthesis of cardiolipin by transferring a phosphatidyl group from a second CDP-diacylglycerol to PG. It requires a divalent metal cation cofactor.

## Reactions among these elements
1. Dihydroxyacetone phosphate + NADH => Glycerol 3-phosphate + NAD; catalyst: Glycerol-3-phosphate dehydrogenase [NAD(+)], cytoplasmic (Gpd1)
2. Isopentadecanoyl-CoA + Glycerol 3-phosphate => Coenzyme A + LysoPA(i-15:0/0:0); catalyst: Glycerol-3-phosphate acyltransferase

## Proteins
Glycerol-3-phosphate dehydrogenase [NAD(+)], cytoplasmic (Gpd1, P13707); Glycerol-3-phosphate dehydrogenase [NAD(+)], cytoplasmic (Gpd1, Q5DTS5); 1-Acyl-sn-glycerol-3-phosphate acyltransferase epsilon (Agpat5, Q9D1E8); 1-acyl-sn-glycerol-3-phosphate acyltransferase epsilon (Agpat5, Q8CGN6); Phosphatidate cytidylyltransferase 2 (Cds2, Q99L43); Phosphatidate cytidylyltransferase 2 (Cds2, Q6NSU1); CDP-diacylglycerol--glycerol-3-phosphate 3-phosphatidyltransferase, mitochondrial (Pgs1, Q8BHF7); CDP-diacylglycerol--glycerol-3-phosphate 3-phosphatidyltransferase, mitochondrial (Pgs1, Q8R4R7); Phosphatidylglycerophosphatase and protein-tyrosine phosphatase 1 (Ptpmt1, Q66GT5); Phosphatidylglycerophosphatase and protein-tyrosine phosphatase 1 (Ptpmt1, Q9D622); Glycerol-3-phosphate acyltransferase; Cardiolipin synthase

## Genes in the diagram
Gpam, Crls1

## Metabolites
CDP-DG(i-15:0/i-19:0); Coenzyme A; Cytidine monophosphate; Cytidine triphosphate; Dihydroxyacetone phosphate; Glycerol 3-phosphate; Hydrogen Ion; Isononadecanoyl-CoA; Isopentadecanoyl-CoA; LysoPA(i-15:0/0:0); NAD; NADH; PG(16:0/16:0); Phosphate; Pyrophosphate; Water

## References
PMID 3027100, PMID 3755721, PMID 3015943, PMID 1721057, PMID 16682971, PMID 16141072